One subsystem of S5_Dataset_SDH_Coupling (fcentler/microbialSim), a genome-scale metabolic model of an organism or community that the file does not name: 10 reactions and 10 genes.

- H2O + NAD+ + N6-(L-1,3-Dicarboxypropyl)-L-lysine <-> NADH + 2-Oxoglutarate + L-Lysine + H+ in the cytoplasm. N6-(L-1,3-Dicarboxypropyl)-L-lysine:NAD+ oxidoreductase (L-lysine-forming) (EC 1.5.1.7), encoded by Sfum_1922.
- 2-Oxoglutarate + N-Succinyl-LL-2,6-diaminoheptanedioate <-> L-Glutamate + N-Succinyl-2-L-amino-6-oxoheptanedioate in the cytoplasm. N-Succinyl-L-2,6-diaminoheptanedioate:2-oxoglutarate amino-transferase (EC 2.6.1.17), encoded by Sfum_0063.
- 2-Oxoglutarate + LL-2,6-Diaminoheptanedioate <-> H2O + L-Glutamate + H+ + 2,3,4,5-Tetrahydrodipicolinate in the cytoplasm. LL-2,6-diaminoheptanedioate:2-oxoglutarate aminotransferase (EC 2.6.1.83), encoded by Sfum_0054 or Sfum_1219.
- NAD+ + 2,3,4,5-Tetrahydrodipicolinate <-> NADH + H+ + L-2,3-Dihydrodipicolinate in the cytoplasm. 2,3,4,5-Tetrahydrodipicolinate:NAD+ oxidoreductase (EC 1.3.1.26), encoded by Sfum_0055.
- NADP+ + 2,3,4,5-Tetrahydrodipicolinate <-> NADPH + H+ + L-2,3-Dihydrodipicolinate in the cytoplasm. 2,3,4,5-Tetrahydrodipicolinate:NADP+ oxidoreductase (EC 1.3.1.26), encoded by Sfum_0055.
- H+ + meso-2,6-Diaminoheptanedioate <-> CO2 + L-Lysine in the cytoplasm. meso-2,6-diaminoheptanedioate carboxy-lyase (L-lysine-forming) (EC 4.1.1.20), encoded by Sfum_0058.
- Pyruvate + L-Aspartate 4-semialdehyde -> 2 H2O + H+ + L-2,3-Dihydrodipicolinate in the cytoplasm. L-Aspartate-4-semialdehyde hydro-lyase (adding pyruvate and cyclizing) (EC 4.2.1.52), encoded by Sfum_0056.
- LL-2,6-Diaminoheptanedioate <-> meso-2,6-Diaminoheptanedioate in the cytoplasm. LL-2,6-Diaminoheptanedioate 2-epimerase (EC 5.1.1.7), encoded by Sfum_0057.
- ATP + meso-2,6-Diaminoheptanedioate + UDP-N-acetylmuramoyl-L-alanyl-D-glutamate <-> ADP + Orthophosphate + H+ + UDP-N-acetylmuramoyl-L-alanyl-D-gamma-glutamyl-meso-2,6-diaminopimelate in the cytoplasm. UDP-N-acetylmuramoyl-L-alanyl-D-glutamate:(L)-meso-2,6-diaminoheptanedioate gamma-ligase (ADP-forming); (EC 6.3.2.13), encoded by Sfum_3466.
- ATP + D-Alanyl-D-alanine + UDP-N-acetylmuramoyl-L-alanyl-D-gamma-glutamyl-meso-2,6-diaminopimelate <-> ADP + Orthophosphate + H+ + UDP-N-acetylmuramoyl-L-alanyl-D-glutamyl-6-carboxy-L-lysyl-D-alanyl-D-alanine in the cytoplasm. UDP-N-acetylmuramoyl-L-alanyl-D-glutamyl-meso-2,6-diaminoheptanedioate:D-alanyl-D-alanine ligase(ADP-forming) (EC 6.3.2.10), encoded by Sfum_3467.

Genes: Sfum_0058, Sfum_1922, Sfum_0056, Sfum_0057, Sfum_3466, Sfum_0055, Sfum_0063, Sfum_3467, Sfum_0054, Sfum_1219

Subsystem: Lysine biosynthesis